JCVI (tomstoten/bionetwork_project), a genome-scale metabolic model of an organism or community that the file does not name: subsystems with one or two reactions
The model file names no subsystems; reactions are grouped by the subsystem or pathway that their identifiers have in BiGG, VMH, KEGG or MetaCyc, so a group may be only a fragment of its pathway.

- 9 NADPH + 21 H+ + 7 Malonyl-CoA + Isobutyryl-CoA + 5 Methylmalonyl-CoA <=> 9 NADP + 13 CoA + 12 CO2 + 6,8a-Seco-6,8a-deoxy-5-oxoavermectin ''2b'' aglycone + 5 H2O in the cytosol. R06482, no gene assigned.
Subsystem: Biosynthesis of 12-, 14- and 16-membered macrolides

- 4 Pyruvate + 3 Cadaverine <=> Aphylline + 4 L-Alanine + 3 H2O + H+ in the cytosol. RXN-8688, no gene assigned.
- Aphylline <=> Lupanine in the cytosol. RXN-8692, no gene assigned.
Subsystem: lupanine biosynthesis

- 3 O2 + ProtoporphyrinogenIX <=> 3 H2O2 + Protoporphyrin in the cytosol. Protoporphyrinogen Oxidase (EC 1.3.3.4), no gene assigned.
Subsystem: Porphyrin and chlorophyll metabolism

- 2 NAD + Tetrahydrofolate <=> 2 NADH + Folate + 2 H+ in the cytosol. 5,6,7,8-Tetrahydrofolate:NAD+ oxidoreductase (EC 1.5.1.3), no gene assigned.
Subsystem: One carbon pool by folate

- L-Valine + Pyruvate <=> L-Alanine + 3-Methyl-2-oxobutanoate in the cytosol. L-Valine:pyruvate aminotransferase (EC 2.6.1.66), no gene assigned.
Subsystem: Valine, leucine and isoleucine biosynthesis

- L-Aspartate + L-Glutamine + H2O + ATP => AMP + L-Glutamate + L-Asparagine + PPi + 2 H+ in the cytosol. L-aspartate:L-glutamine amido-ligase (AMP-forming) (EC 6.3.5.4), no gene assigned.
- L-Alanine + 2-Oxoglutarate <=> Pyruvate + L-Glutamate in the cytosol. L-Alanine:2-oxoglutarate aminotransferase (EC 2.6.1.2), no gene assigned.
Subsystem: Alanine, aspartate and glutamate metabolism

- Glycerol + ATP <=> Glycerol-3-phosphate + ADP + H+ in the cytosol. ATP:glycerol 3-phosphotransferase (EC 2.7.1.30), no gene assigned.
- 1,2-Diacyl-sn-glycerol + ATP <=> 1,2-diacyl-sn-glycerol 3-phosphate + ADP + H+ in the cytosol. ATP:1,2-diacylglycerol 3-phosphotransferase (EC 2.7.1.107), no gene assigned.
Subsystem: Glycerolipid metabolism

- L-Lysine + 2 L-Serine + L-Tyrosine + 2 L-Threonine + L-2,4-Diaminobutyrate + 2 N5-formyl-N5-hydroxy-L-ornithine + 11 ATP + L-Glutamate + L-Arginine <=> ferribactin + H2O + 11 PPi + 11 AMP + 22 H+ in the cytosol. rxn42091_c, no gene assigned.
- 2 N5-formyl-N5-hydroxy-L-ornithine + L-Glutamate + L-Lysine + L-Arginine + 2 L-Serine + L-Tyrosine + 2 L-Threonine + L-2,4-Diaminobutyrate <=> ferribactin + 12 H2O in the cytosol. RXN-11126, no gene assigned.
Subsystem: pyoverdine I biosynthesis

- Pyridoxol + NADP <=> NADPH + H+ + Pyridoxal in the cytosol. Pyridoxine:NADP+ 4-oxidoreductase (EC 1.1.1.65), no gene assigned.
- Pyridoxal + ATP <=> Pyridoxal phosphate + ADP + H+ in the cytosol. ATP:pyridoxal 5'-phosphotransferase (EC 2.7.1.35), no gene assigned.
Subsystem: Vitamin B6 metabolism

- L-Leucine + Indoleacetate + ATP => PPi + AMP + H+ in the cytosol. rxn46381_c, no gene assigned.
Subsystem: superpathway of indole-3-acetate conjugate biosynthesis

- Palmitate + Red-NADPH-Hemoprotein-Reductases + O2 <=> Flavin + H2O in the cytosol. rxn46340_c, no gene assigned.
Subsystem: suberin monomers biosynthesis

- Glycerol-3-phosphate + strcoa <=> 1-octadecanoyl-sn-glycerol 3-phosphate + CoA in the cytosol. Rxnqt-4383.R (EC 2.3.1.15), no gene assigned.
Subsystem: superpathway of phospholipid biosynthesis I (bacteria)

- Nicotinamide ribonucleotide + H2O <=> ribose-5-phosphate + H+ + Nicotinamide in the cytosol. Nicotinamide D-ribonucleotide phosphoribohydrolase (EC 3.2.2.14, 3.2.2.6), no gene assigned.
- ATP + Nicotinamide ribonucleotide <=> NAD + PPi in the cytosol. ATP:nicotinamide-nucleotide adenylyltransferase (EC 2.7.7.1, 2.7.7.18), no gene assigned.
Subsystem: Nicotinate and nicotinamide metabolism

- L-Lysine + H+ => CO2 + Cadaverine in the cytosol. Lysine Decarboxylase (EC 4.1.1.18), no gene assigned.
- N6,N6,N6-Trimethyl-L-lysine + 2 Protein <=> Protein N6,N6,N6-trimethyl-L-lysine + 2 H2O in the cytosol. rxn11598 (EC 3.4.-.-), no gene assigned.
Subsystem: Lysine degradation

- 2 NO <=> O2 + N2 in the cytosol. R09996, no gene assigned.
Subsystem: nitrite-dependent anaerobic methane oxidation

- L-Alanine => L-Phenylalanine + Pyruvate in the cytosol. rxn48224_c, no gene assigned.
Subsystem: L-phenylalanine degradation III

- PPi => dCTP in the cytosol. Deoxycytidine Triphosphate:Dna Deoxynucleotidyltransferase (Dna-Directed) (EC 2.7.7.7), no gene assigned.
- PPi => TTP in the cytosol. Deoxythymidine Triphosphate:Dna Deoxynucleotidyltransferase (Dna-Directed) (EC 2.7.7.7), no gene assigned.
Subsystem: Pyrimidine metabolism

- 2-Oxoglutarate + NAD + CoA <=> Succinyl-CoA + NADH + CO2 in the cytosol. 2-Oxoglutarate Dehydrogenase Complex (EC 1.2.1.M9, 1.2.4.2, 1.8.1.4), no gene assigned.
Subsystem: superpathway of cytosolic glycolysis (plants), pyruvate dehydrogenase and TCA cycle

- H2O + 1-Phosphatidyl-myo-inositol <=> H+ + Inositol 1-phosphate + 1,2-Diacyl-sn-glycerol in the cytosol. 1-Phosphatidyl-D-myo-inositol inositolphosphohydrolase (EC 3.1.4.3, 4.6.1.13), no gene assigned.
Subsystem: Inositol phosphate metabolism

- L-Alanine => Pyruvate + L-Tyrosine in the cytosol. rxn45449_c, no gene assigned.
Subsystem: L-tyrosine degradation III

- Malonyl-CoA + ACP <=> CoA in the cytosol. rxn46596_c (EC 2.3.1.39), no gene assigned.
- Acetyl-CoA + ACP <=> CoA in the cytosol. rxn40718_c (EC 2.3.1.38), no gene assigned.
Subsystem: superpathway of fatty acid biosynthesis initiation (E. coli)

- ATP + Riboflavin <=> FMN + ADP in the cytosol. ATP:riboflavin 5'-phosphotransferase (EC 2.7.1.26), no gene assigned.
- FAD + H2O => FMN + AMP + 2 H+ in the cytosol. FAD nucleotidohydrolase (EC 3.6.1.18, 3.6.1.9), no gene assigned.
Subsystem: Riboflavin metabolism

- H2O + CDP-diacylglycerol <=> CMP + 2 H+ + 1,2-diacyl-sn-glycerol 3-phosphate in the cytosol. CDPdiacylglycerol phosphatidylhydrolase (EC 3.6.1.26), no gene assigned.
- CTP + 1,2-diacyl-sn-glycerol 3-phosphate <=> PPi + CDP-diacylglycerol in the cytosol. CTP:phosphatidate cytidyltransferase (EC 2.7.7.41), no gene assigned.
Subsystem: Glycerophospholipid metabolism

- H2O + ATP + 7 H+ + N2 + 6 Reduced-flavodoxins <=> ADP + Phosphate + 2 NH3 + 6 Oxidized-flavodoxins in the cytosol. Reduced Flavodoxin:Dinitrogen Oxidoreductase (Atp-Hydrolysing) (EC 1.19.6.1), no gene assigned.
Subsystem: nitrogen fixation II (flavodoxin)

- L-Asparagine <=> L-3-Cyanoalanine + H2O in the cytosol. L-Asparagine Hydro-Lyase (3-Cyanoalanine-Forming) (EC 4.2.1.65), no gene assigned.
- HCN + L-Cysteine <=> H+ + H2S + L-3-Cyanoalanine in the cytosol. Cysteine hydrogen-sulfide-lyase (adding HCN) (EC 4.4.1.9), no gene assigned.
Subsystem: Cyanoamino acid metabolism

- ATP + NADH <=> NADPH + ADP + H+ in the cytosol. ATP:NADH 2'-phosphotransferase (EC 2.7.1.86), no gene assigned.
Subsystem: NAD/NADH phosphorylation and dephosphorylation

- ADP + H+ => ATP + Choline in the cytosol. rxn48239_c (EC 2.7.1.32), no gene assigned.
Subsystem: superpathway of phospholipid biosynthesis II (plants)

- 3 FADH2 + 4,4'-Diaponeurosporene => Dehydrosqualene + 3 FAD in the cytosol. 4,4'-Diapophytoene:Fad Oxidoreductase (EC 1.3.8.o), no gene assigned.
- Dehydrosqualene => 4,4'-Diaponeurosporene + 6 H+ in the cytosol. 4,4'-Diapophytoene:Fad Oxidoreductase (EC 1.3.8.2), no gene assigned.
Subsystem: Carotenoid biosynthesis

- Glyceraldehyde3-phosphate + L-Glutamine + ribose-5-phosphate => 3 H2O + Phosphate + Pyridoxal phosphate + L-Glutamate + H+ in the cytosol. Pyridoxal 5'-Phosphate Synthase (Glutamine Hydrolyzing) (EC 4.3.3.6), no gene assigned.
Subsystem: pyridoxal 5'-phosphate biosynthesis II

- H2O + H+ + p-Aminophenol <=> Quinol + NH3 in the cytosol. benzene-1,4-diol synthase (EC 3.5.4.-), no gene assigned.
Subsystem: 4-aminophenol degradation

- H2O + CO2 => Formate + UTP + H+ in the cytosol. rxn44805_c, no gene assigned.
- H2O + CO2 => Formate + CTP + H+ in the cytosol. rxn43505_c, no gene assigned.
Subsystem: pyrimidine deoxyribonucleotides de novo biosynthesis II

- ADP => dADP + ATP in the cytosol. rxn45359_c, no gene assigned.
Subsystem: superpathway of purine nucleotides de novo biosynthesis II

- 2 GSH + H2S2O3 <=> Oxidized glutathione + H+ + Sulfite + H2S in the cytosol. Thiosulfate:thiol sulfurtransferase (EC 2.8.1.3), no gene assigned.
Subsystem: Glutathione metabolism

- Oxaloacetate + GTP <=> Phosphoenolpyruvate + CO2 + GDP in the cytosol. Gtp:Oxaloacetate Carboxy-Lyase (Adding Gtp;Phosphoenolpyruvate-Forming) (EC 4.1.1.32), no gene assigned.
Subsystem: Glycolysis / Gluconeogenesis

- 11 NADPH + S-Adenosyl-L-methionine + Acetyl-CoA + 18 H+ + 8 Malonyl-CoA => 6 H2O + 11 NADP + 9 CoA + 8 CO2 + S-Adenosyl-homocysteine + Dihydromonacolin L in the cytosol. Acyl-Coa:Malonyl-Coa C-Acyltransferase (Decarboxylating, Oxoacyl- And Enoyl-Reducing, Thioester-Hydrolysing) (EC 2.3.1.161), no gene assigned.
Subsystem: lovastatin biosynthesis

- Phosphate + H+ => L-Aspartate + Carbamoylphosphate in the cytosol. rxn46468_c (EC 2.1.3.2), no gene assigned.
Subsystem: superpathway of histidine, purine, and pyrimidine biosynthesis

- Dichloroacetate => Oxalate in the cytosol. RXN-9152, no gene assigned.
- 2 NADPH + O2 + Trichloroacetate <=> 2 NADP + 2 H+ + 3 Cl- + Oxalate in the cytosol. rxn44874_c, no gene assigned.
Subsystem: trichloroethene degradation

- H2O <=> Dextrin in the cytosol. 1,4-alpha-D-Glucan glucanohydrolase (EC 3.2.1.1), no gene assigned.
Subsystem: Starch and sucrose metabolism

- D-Glucose [extracellular] + H+ [extracellular] <=> D-Glucose [cytosol] + H+ [cytosol]. D-glucose transport in via proton symport, no gene assigned.
Subsystem: 1,3-propanediol biosynthesis (engineered)

- 2 Fe2+ [extracellular] <=> 2 Fe2+ [cytosol]. RXN-9458.ce, no gene assigned.
Subsystem: iron reduction and absorption